One subsystem of 1723384.0 (lanl/friendlyNets), a genome-scale metabolic model of Fenollaria timonensis: 96 reactions and 44 genes.
The model file names no subsystems; reactions are grouped by the subsystem or pathway that their identifiers have in BiGG, VMH, KEGG or MetaCyc, so a group may be only a fragment of its pathway.

1. L-methionine R-oxide transport via ABC system
   L-methionine R-oxide [extracellular space] + H2O [cytosol] + ATP [cytosol] => L-methionine R-oxide [cytosol] + ADP [cytosol] + Phosphate [cytosol] + H+ [cytosol]
   Genes: WP_058259381.1 and WP_058259380.1

2. Lead (Pb+2) ABC transporter
   Pb [cytosol] + H2O [cytosol] + ATP [cytosol] => Pb [extracellular space] + ADP [cytosol] + Phosphate [cytosol] + H+ [cytosol]
   Genes: WP_058260628.1 or WP_058260091.1

3. oligopeptide-transporting ATPase, EC 3.6.3.23, 3.A.1.5.-
   L-alanylglycine [extracellular space] + H2O [cytosol] + ATP [cytosol] => L-alanylglycine [cytosol] + ADP [cytosol] + Phosphate [cytosol] + H+ [cytosol]
   Genes: WP_058259408.1

4. Dipeptide transport via ABC system (ala-thr), EC 3.A.1.5.-
   ala-L-Thr-L [extracellular space] + H2O [cytosol] + ATP [cytosol] => ala-L-Thr-L [cytosol] + ADP [cytosol] + Phosphate [cytosol] + H+ [cytosol]
   Genes: WP_058259408.1

5. Dipeptide transport via ABC system (ala-glu), EC 3.A.1.5.-
   ala-L-glu-L [extracellular space] + H2O [cytosol] + ATP [cytosol] => ala-L-glu-L [cytosol] + ADP [cytosol] + Phosphate [cytosol] + H+ [cytosol]
   Genes: WP_058259408.1

6. salicin transport via PEP:Pyr PTS
   Phosphoenolpyruvate [cytosol] + Salicin [extracellular space] <=> Salicin-6P [cytosol] + Pyruvate [cytosol]
   Genes: WP_058260097.1

7. D-glucosamine transport via PEP:Pyr PTS
   GLUM [extracellular space] + Phosphoenolpyruvate [cytosol] <=> D-Glucosamine phosphate [cytosol] + Pyruvate [cytosol]
   Genes: WP_058260097.1

8. D-fructose transport via PEP:Pyr PTS
   D-Fructose [extracellular space] + Phosphoenolpyruvate [cytosol] <=> D-fructose-1-phosphate [cytosol] + Pyruvate [cytosol]
   Genes: WP_058260097.1

9. mannitol transport via PEP:Pyr PTS
   D-Mannitol [extracellular space] + Phosphoenolpyruvate [cytosol] <=> D-mannitol-1-phosphate [cytosol] + Pyruvate [cytosol]
   Genes: WP_058260097.1

10. maltose transport via PEP:Pyr PTS
   Maltose [extracellular space] + Phosphoenolpyruvate [cytosol] <=> maltose-6-phosphate [cytosol] + Pyruvate [cytosol]
   Genes: WP_058260097.1

11. sucrose transport via PEP:Pyr PTS
   Sucrose [extracellular space] + Phosphoenolpyruvate [cytosol] <=> 6-Phosphosucrose [cytosol] + Pyruvate [cytosol]
   Genes: WP_058260097.1

12. Galactitol transport via PEP:Pyr PTS
   Dulcose [extracellular space] + Phosphoenolpyruvate [cytosol] <=> Galactitol 1-phosphate [cytosol] + Pyruvate [cytosol]
   Genes: WP_058260097.1

13. N-Acetyl-D-glucosamine transport via PEP:Pyr PTS
   N-Acetyl-D-glucosamine [extracellular space] + Phosphoenolpyruvate [cytosol] <=> Pyruvate [cytosol] + N-Acetyl-D-glucosamine 6-phosphate [cytosol]
   Genes: WP_058260097.1

14. arbutin transport via PEP:Pyr PTS
   Ursin [extracellular space] + Phosphoenolpyruvate [cytosol] <=> Arbutin-6P [cytosol] + Pyruvate [cytosol]
   Genes: WP_058260097.1

15. D-sorbitol transport via PEP:Pyr PTS (periplasm)
   Sorbitol [extracellular space] + Phosphoenolpyruvate [cytosol] <=> Pyruvate [cytosol] + Sorbitol 6-phosphate [cytosol]
   Genes: WP_058260097.1

16. D-mannose transport via PEP:Pyr PTS
   D-Mannose [extracellular space] + Phosphoenolpyruvate [cytosol] <=> D-mannose-6-phosphate [cytosol] + Pyruvate [cytosol]
   Genes: WP_058260097.1

17. D-glucose transport via PEP:Pyr PTS
   D-Glucose [extracellular space] + Phosphoenolpyruvate [cytosol] <=> D-glucose-6-phosphate [cytosol] + Pyruvate [cytosol]
   Genes: WP_058260098.1 or WP_058260097.1

18. trehalose transport via PEP:Pyr PTS
   TRHL [extracellular space] + Phosphoenolpyruvate [cytosol] <=> Trehalose 6-phosphate [cytosol] + Pyruvate [cytosol]
   Genes: WP_058260097.1

19. Cadmium-translocating P-type ATPase, EC 3.6.3.3, 3.6.3.46, 3.A.3.-.-
   Cd2+ [cytosol] + H2O [cytosol] + ATP [cytosol] => Cd2+ [extracellular space] + ADP [cytosol] + Phosphate [cytosol] + H+ [cytosol]
   Genes: WP_058260628.1 or WP_058260091.1

20. Cob(1)alamin transport via ABC system (periplasm), EC 3.6.3.33
   Cbl [extracellular space] + H2O [cytosol] + ATP [cytosol] => Cbl [cytosol] + ADP [cytosol] + Phosphate [cytosol] + H+ [cytosol]
   Genes: WP_058259510.1

21. ATP phosphohydrolase (glycerol-3-phosphate-importing), EC 3.6.3.20, 7.6.2.j
   Glycerol-3-phosphate [extracellular space] + H2O [cytosol] + ATP [cytosol] => ADP [cytosol] + Phosphate [cytosol] + H+ [cytosol] + Glycerol-3-phosphate [cytosol]
   Genes: WP_058259912.1 or WP_058259913.1

22. chromate transport out via proton antiport, EC 2.A.51.-.-
   H+ [extracellular space] + chromate [cytosol] <=> chromate [extracellular space] + H+ [cytosol]
   Genes: WP_058259313.1 or WP_058259314.1

23. oligopeptide-transporting ATPase, EC 3.6.3.23, 3.A.1.5.-
   Cys-Gly [extracellular space] + H2O [cytosol] + ATP [cytosol] => Cys-Gly [cytosol] + ADP [cytosol] + Phosphate [cytosol] + H+ [cytosol]
   Genes: WP_058259408.1 or WP_058259409.1

24. nickel transport via ABC system, EC 3.6.3.24, 7.2.2.i
   Ni2+ [extracellular space] + H2O [cytosol] + ATP [cytosol] => Ni2+ [cytosol] + ADP [cytosol] + Phosphate [cytosol] + H+ [cytosol]
   Genes: WP_058259648.1

25. oligopeptide-transporting ATPase, EC 3.6.3.23, 3.A.1.5.-
   Gly-Met [extracellular space] + H2O [cytosol] + ATP [cytosol] => Gly-Met [cytosol] + ADP [cytosol] + Phosphate [cytosol] + H+ [cytosol]
   Genes: WP_058259408.1

26. phosphate-transporting ATPase, EC 3.6.3.27, 3.A.1.7.-, 7.3.2.1
   Phosphate [extracellular space] + H2O [cytosol] + ATP [cytosol] => ADP [cytosol] + 2 Phosphate [cytosol] + H+ [cytosol]
   Genes: WP_058259370.1 or WP_058259367.1 or WP_058260401.1 or WP_058259566.1 or WP_058259711.1 or WP_058259712.1 or WP_058259713.1 or WP_058259710.1

27. nonpolar-amino-acid-transporting ATPase, EC 3.6.3.22
   L-Methionine [extracellular space] + H2O [cytosol] + ATP [cytosol] => ADP [cytosol] + Phosphate [cytosol] + L-Methionine [cytosol] + H+ [cytosol]
   Genes: WP_058259382.1 or (WP_058259381.1 and WP_058259380.1)

28. zinc transport via ABC system, EC 3.A.1.15.-, 7.2.2.s
   Zn2+ [extracellular space] + H2O [cytosol] + ATP [cytosol] => Zn2+ [cytosol] + ADP [cytosol] + Phosphate [cytosol] + H+ [cytosol]
   Genes: WP_058259721.1 or WP_058259723.1

29. oligopeptide-transporting ATPase, EC 3.6.3.23, 3.A.1.5.-
   ala-L-asp-L [extracellular space] + H2O [cytosol] + ATP [cytosol] => ala-L-asp-L [cytosol] + ADP [cytosol] + Phosphate [cytosol] + H+ [cytosol]
   Genes: WP_058259408.1

30. Gly-Phe ABC transporters, EC 3.A.1.5.-
   Gly-Phe [extracellular space] + H2O [cytosol] + ATP [cytosol] => ADP [cytosol] + Phosphate [cytosol] + H+ [cytosol] + Gly-Phe [cytosol]
   Genes: WP_058259408.1

31. spermidine transport via ABC system, EC 3.6.3.31
   Spermidine [extracellular space] + H2O [cytosol] + ATP [cytosol] => Spermidine [cytosol] + ADP [cytosol] + Phosphate [cytosol] + H+ [cytosol]
   Genes: WP_058259969.1

32. D-methionine transport via ABC system, EC 7.4.2.j
   D-Methionine [extracellular space] + H2O [cytosol] + ATP [cytosol] => D-Methionine [cytosol] + ADP [cytosol] + Phosphate [cytosol] + H+ [cytosol]
   Genes: WP_058259381.1 and WP_058259380.1

33. Gly-Cys ABC transporters, EC 3.A.1.5.-
   Gly-Cys [extracellular space] + H2O [cytosol] + ATP [cytosol] => ADP [cytosol] + Phosphate [cytosol] + H+ [cytosol] + Gly-Cys [cytosol]
   Genes: WP_058260001.1 or WP_058260202.1 or WP_058260203.1 or WP_058260002.1 or WP_058259408.1

34. putrescine transport via ABC system, EC 3.6.3.31
   Putrescine [extracellular space] + H2O [cytosol] + ATP [cytosol] => Putrescine [cytosol] + ADP [cytosol] + Phosphate [cytosol] + H+ [cytosol]
   Genes: WP_058259969.1

35. oligopeptide-transporting ATPase, EC 3.6.3.23, 3.A.1.5.-
   Gly-Gln [extracellular space] + H2O [cytosol] + ATP [cytosol] => ADP [cytosol] + Phosphate [cytosol] + H+ [cytosol] + Gly-Gln [cytosol]
   Genes: WP_058259408.1

36. riboflavin transport in via proton symport
   Riboflavin [extracellular space] + H+ [extracellular space] <=> H+ [cytosol] + Riboflavin [cytosol]
   Genes: WP_058259701.1

37. glycine transport in via sodium symport (periplasm)
   Glycine [extracellular space] + Na+ [extracellular space] <=> Na+ [cytosol] + Glycine [cytosol]
   Genes: WP_058259492.1 or WP_058259769.1

38. iron (II) transport via diffusion (extracellular to periplasm)
   Fe2+ [cytosol] <=> Fe2+ [extracellular space]
   Genes: WP_196792455.1

39. formate transport in via proton symport
   Formate [extracellular space] + H+ [extracellular space] <=> Formate [cytosol] + H+ [cytosol]
   Genes: WP_058260099.1

40. Gly-Try ABC transporters, EC 3.A.1.5.-
   Gly-Tyr [extracellular space] + H2O [cytosol] + ATP [cytosol] => ADP [cytosol] + Phosphate [cytosol] + H+ [cytosol] + Gly-Tyr [cytosol]
   Genes: WP_058259408.1

41. Cobalt-ABC transport
   Co2+ [extracellular space] + H2O [cytosol] + ATP [cytosol] => Co2+ [cytosol] + ADP [cytosol] + Phosphate [cytosol] + H+ [cytosol]
   Genes: WP_058259467.1 or WP_058259470.1 or WP_058259469.1 or WP_058259468.1

42. phosphonate-transporting ATPase, EC 3.6.3.28, 7.3.2.2
   Phosphonate [extracellular space] + H2O [cytosol] + ATP [cytosol] => Phosphonate [cytosol] + ADP [cytosol] + Phosphate [cytosol] + H+ [cytosol]
   Genes: WP_058259375.1

43. L-methionine S-oxide transport via ABC system
   L-Methionine S-oxide [extracellular space] + H2O [cytosol] + ATP [cytosol] => ADP [cytosol] + Phosphate [cytosol] + H+ [cytosol] + L-Methionine S-oxide [cytosol]
   Genes: WP_058259381.1 and WP_058259380.1

44. Mercury (Hg+2) ABC transporter (periplasm)
   Hg2+ [cytosol] + H2O [cytosol] + ATP [cytosol] => Hg2+ [extracellular space] + ADP [cytosol] + Phosphate [cytosol] + H+ [cytosol]
   Genes: WP_058260628.1 or WP_058260091.1

45. oligopeptide-transporting ATPase, EC 3.6.3.23, 3.A.1.5.-
   Ala-Leu [extracellular space] + H2O [cytosol] + ATP [cytosol] => ADP [cytosol] + Phosphate [cytosol] + H+ [cytosol] + Ala-Leu [cytosol]
   Genes: WP_058259408.1

46. oligopeptide-transporting ATPase, EC 3.6.3.23
   gly-asp-L [extracellular space] + H2O [cytosol] + ATP [cytosol] => ADP [cytosol] + Phosphate [cytosol] + H+ [cytosol] + gly-asp-L [cytosol]
   Genes: WP_058259408.1

47. phosphate transport in/out via three Na+ symporter, EC 2.A.58.-.-
   Phosphate [extracellular space] + 3 Na+ [extracellular space] <=> Phosphate [cytosol] + 3 Na+ [cytosol]
   Genes: WP_058260293.1

48. Dipeptide transport via ABC system (gly-pro-L), EC 3.A.1.5.-
   gly-pro-L [extracellular space] + H2O [cytosol] + ATP [cytosol] => ADP [cytosol] + Phosphate [cytosol] + H+ [cytosol] + gly-pro-L [cytosol]
   Genes: WP_058259408.1

49. Gly-Leu ABC transporters, EC 3.A.1.5.-
   Gly-Leu [extracellular space] + H2O [cytosol] + ATP [cytosol] => ADP [cytosol] + Phosphate [cytosol] + H+ [cytosol] + Gly-Leu [cytosol]
   Genes: WP_058259408.1

50. Biotin ABC transporter
   BIOT [extracellular space] + H2O [cytosol] + ATP [cytosol] => BIOT [cytosol] + ADP [cytosol] + Phosphate [cytosol] + H+ [cytosol]
   Genes: WP_058259822.1

51. Vitamin ABC transport
   Vitamin B12 [extracellular space] + H2O [cytosol] + ATP [cytosol] => Vitamin B12 [cytosol] + ADP [cytosol] + Phosphate [cytosol] + H+ [cytosol]
   Genes: WP_058259510.1

52. Dipeptide transport via ABC system (gly-glu)
   gly-glu-L [extracellular space] + H2O [cytosol] + ATP [cytosol] => ADP [cytosol] + Phosphate [cytosol] + H+ [cytosol] + gly-glu-L [cytosol]
   Genes: WP_058259408.1

53. oligopeptide-transporting ATPase, EC 3.6.3.23, 3.A.1.5.-
   Ala-Gln [extracellular space] + H2O [cytosol] + ATP [cytosol] => ADP [cytosol] + Phosphate [cytosol] + H+ [cytosol] + Ala-Gln [cytosol]
   Genes: WP_058259408.1

54. Uracil permease, EC 2.A.40.-.-
   Uracil [extracellular space] + H+ [extracellular space] <=> H+ [cytosol] + Uracil [cytosol]
   Genes: WP_058260431.1

55. Dipeptide transport via ABC system (met-ala), EC 3.A.1.5.-
   met-L-ala-L [extracellular space] + H2O [cytosol] + ATP [cytosol] => ADP [cytosol] + Phosphate [cytosol] + H+ [cytosol] + met-L-ala-L [cytosol]
   Genes: WP_058259408.1

56. Dipeptide transport via ABC system (gly-asn), EC 3.A.1.5.-
   gly-asn-L [extracellular space] + H2O [cytosol] + ATP [cytosol] => gly-asn-L [cytosol] + ADP [cytosol] + Phosphate [cytosol] + H+ [cytosol]
   Genes: WP_058259408.1

57. oligopeptide-transporting ATPase, EC 3.6.3.23, 3.A.1.5.-
   Ala-His [extracellular space] + H2O [cytosol] + ATP [cytosol] => ADP [cytosol] + Phosphate [cytosol] + H+ [cytosol] + Ala-His [cytosol]
   Genes: WP_058259408.1

58. Adenosylcobalamin transport via ABC system (periplasm), EC 3.6.3.33
   Calomide [extracellular space] + H2O [cytosol] + ATP [cytosol] => ADP [cytosol] + Phosphate [cytosol] + H+ [cytosol] + Calomide [cytosol]
   Genes: WP_058259510.1

59. D-alanyl-D-alanine (DalaDala) transport via ABC system (periplasm), EC 3.6.3.23
   Ala-Ala [extracellular space] + H2O [cytosol] + ATP [cytosol] => ADP [cytosol] + Phosphate [cytosol] + H+ [cytosol] + Ala-Ala [cytosol]
   Genes: WP_058259409.1

60. H2Ot5
   H2O [cytosol] => H2O [extracellular space]

61. Mg2+-importing ATPase, EC 3.6.3.2, 7.2.2.m
   Mg [extracellular space] + H2O [cytosol] + ATP [cytosol] => Mg [cytosol] + ADP [cytosol] + Phosphate [cytosol] + H+ [cytosol]

62. ATP phosphohydrolase (ferric-ion-transporting), EC 3.6.3.30, 7.2.2.e
   fe3 [extracellular space] + H2O [cytosol] + ATP [cytosol] => fe3 [cytosol] + ADP [cytosol] + Phosphate [cytosol] + H+ [cytosol]

63. CO2 transporter via diffusion
   CO2 [extracellular space] <=> CO2 [cytosol]

64. ADNt2r
   H+ [extracellular space] + Adenosine [extracellular space] => Adenosine [cytosol] + H+ [cytosol]

65. CoA transporter
   CoA [extracellular space] => CoA [cytosol]

66. calcium transport in/out via proton antiporter, EC 2.A.19.-.-
   Ca2+ [extracellular space] + H+ [cytosol] => Ca2+ [cytosol] + H+ [extracellular space]

67. NMN permease (periplasm)
   Nicotinamide ribonucleotide [extracellular space] => Nicotinamide ribonucleotide [cytosol]

68. Transport of 7,8-diaminononanoate, extracellular
   7-8-Diaminononanoate [cytosol] + H+ [cytosol] => H+ [extracellular space] + 7-8-Diaminononanoate [extracellular space]

69. S-adenosylmethionine permease SAM3
   S-Adenosyl-L-methionine [extracellular space] + H+ [extracellular space] => S-Adenosyl-L-methionine [cytosol] + H+ [cytosol]

70. Choline ABC transport
   H2O [cytosol] + ATP [cytosol] + Choline sulfate [extracellular space] => Choline sulfate [cytosol] + ADP [cytosol] + Phosphate [cytosol] + H+ [cytosol]

71. Branched chain amino acid:H+ symporter (Isoleucine)
   H+ [extracellular space] + L-Isoleucine [extracellular space] => H+ [cytosol] + L-Isoleucine [cytosol]

72. Heme transport via ABC system
   H2O [cytosol] + ATP [cytosol] + Heme [extracellular space] => ADP [cytosol] + Phosphate [cytosol] + Heme [cytosol] + H+ [cytosol]

73. Thiamine transporter
   H+ [extracellular space] + Thiamin [extracellular space] => Thiamin [cytosol] + H+ [cytosol]

74. L-lysine transport in via proton symport (periplasm)
   L-Lysine [extracellular space] + H+ [extracellular space] => L-Lysine [cytosol] + H+ [cytosol]

75. L-tryptophan transport in via proton symport, EC 2.A.3.1.-
   L-Tryptophan [extracellular space] + H+ [extracellular space] => L-Tryptophan [cytosol] + H+ [cytosol]

76. NADP transporter
   NADP [extracellular space] => NADP [cytosol]

77. Glycine betaine transport via proton symport, reversible, EC 2.A.1.6.-
   H+ [extracellular space] + BET [extracellular space] => H+ [cytosol] + BET [cytosol]

78. manganese transport in via proton symport, EC 2.A.55.-.-
   Mn2+ [extracellular space] + H+ [extracellular space] => Mn2+ [cytosol] + H+ [cytosol]

79. Transport of 8-amino-7-oxononanoate, extracellular
   H+ [extracellular space] + 8-Amino-7-oxononanoate [extracellular space] => H+ [cytosol] + 8-Amino-7-oxononanoate [cytosol]

80. Hypoxanthine ion-coupled transport
   H+ [extracellular space] + HYXN [extracellular space] => H+ [cytosol] + HYXN [cytosol]

81. M-diaminopimelic acid ABC transport (periplasm), EC 7.4.2.-
   H2O [cytosol] + ATP [cytosol] + meso-2,6-Diaminopimelate [extracellular space] => ADP [cytosol] + Phosphate [cytosol] + H+ [cytosol] + meso-2,6-Diaminopimelate [cytosol]

82. potassium transport out via proton antiport, EC 2.A.37.-.-
   H+ [cytosol] + K+ [extracellular space] => H+ [extracellular space] + K+ [cytosol]

83. L-valine transport in via proton symport
   H+ [extracellular space] + L-Valine [extracellular space] => H+ [cytosol] + L-Valine [cytosol]

84. folate transport via proton simport
   H+ [extracellular space] + Folate [extracellular space] => H+ [cytosol] + Folate [cytosol]

85. 2obut transporter (mitochondrial)
   2-Oxobutyrate [cytosol] => 2-Oxobutyrate [extracellular space]

86. 1,2 diacylglycerol transport via flipping (periplasm to cytoplasm, n-C18:0)
   1,2-Diacyl-sn-glycerol dioctadecanoyl [extracellular space] => 1,2-Diacyl-sn-glycerol dioctadecanoyl [cytosol]

87. Reduced glutathione via ABC system (periplasm), EC 7.4.2.i
   H2O [cytosol] + ATP [cytosol] + GSH [extracellular space] => ADP [cytosol] + Phosphate [cytosol] + GSH [cytosol] + H+ [cytosol]

88. Chloride/proton antiport
   H+ [cytosol] + 2 Cl- [extracellular space] => H+ [extracellular space] + 2 Cl- [cytosol]

89. magnesium (Mg+2) transport in/out via proton antiport (periplasm)
   2 H+ [cytosol] + Mg [extracellular space] => 2 H+ [extracellular space] + Mg [cytosol]

90. TRANS-RXNBWI-115525
   H+ [cytosol] + fe3 [extracellular space] => H+ [extracellular space] + fe3 [cytosol]

91. Copper transport via ABC system
   Cu2+ [extracellular space] + H2O [cytosol] + ATP [cytosol] => Cu2+ [cytosol] + ADP [cytosol] + Phosphate [cytosol] + H+ [cytosol]
   Genes: WP_058260628.1 or WP_058260091.1

92. Copper-transporting ATPase, EC 3.6.3.-, 3.6.3.4, 3.A.3.-.-
   H2O [cytosol] + ATP [cytosol] + Cu2+ [cytosol] => ADP [cytosol] + Phosphate [cytosol] + Cu2+ [extracellular space] + H+ [cytosol]
   Genes: WP_058260628.1 or WP_058260091.1

93. arginine/ornithine antiporter (periplasm)
   L-Arginine [extracellular space] + Ornithine [cytosol] <=> Ornithine [extracellular space] + L-Arginine [cytosol]
   Genes: WP_242854190.1

94. ornithine transport via diffusion (extracellular to periplasm)
   Ornithine [extracellular space] => Ornithine [cytosol]

95. cytochrome-aa oxidase (2 protons translocated)
   cytochrome-aa-red [cytosol] + 0.5 O2 [cytosol] + 4 H+ [cytosol] => cytochrome-aa-ox [cytosol] + H2O [cytosol] + 2 H+ [extracellular space]

96. cytochrome-aa reductase (menaquinol: 2 protons)
   Menaquinol 8 [cytosol] + cytochrome-aa-ox [cytosol] => 2 H+ [extracellular space] + Menaquinone 8 [cytosol] + cytochrome-aa-red [cytosol]

Genes: WP_058259381.1, WP_058259380.1, WP_058260628.1, WP_058260091.1, WP_058259408.1, WP_058260097.1, WP_058259510.1, WP_058259912.1, WP_058259913.1, WP_058259313.1, WP_058259314.1, WP_058259409.1, WP_242854190.1, WP_058259648.1, WP_058259370.1, WP_058259367.1, WP_058260401.1, WP_058259566.1, WP_058259711.1, WP_058259712.1, WP_058259713.1, WP_058259710.1, WP_058259382.1, WP_058259721.1, WP_058259723.1, WP_058259969.1, WP_058260001.1, WP_058260202.1, WP_058260203.1, WP_058260002.1, WP_058259701.1, WP_058259492.1, WP_058259769.1, WP_196792455.1, WP_058260099.1, WP_058259467.1, WP_058259470.1, WP_058259469.1, WP_058259468.1, WP_058259375.1, WP_058260098.1, WP_058260293.1, WP_058259822.1, WP_058260431.1

Subsystem: Transport